Pyrimidine catabolism in Bacillus cereus m1550
Subsystem of AGORA2 Bacillus cereus m1550, a genome-scale metabolic model of Bacillus cereus m1550, version 2.01. It holds 21 reactions and 29 genes.

- 2-Deoxy-5-hydroxymethylcytidine-5-diphosphate + ATP <=> 2-Deoxy-5-hydroxymethylcytidine-5-triphosphate + ADP in the cytosol. ATP:2-deoxy-5-hydroxymethylcytidine-5-diphosphate phosphotransferase, encoded by WP_000415883.1.
- cytosine + H2O + H+ => Ammonium + uracil in the cytosol. Cytosine Deaminase (EC 3.5.4.1), encoded by BCERE0011_RS21660.
- phosphate + Uridine <=> alpha-D-Ribose 1-phosphate + uracil in the cytosol. Pyrimidine-Nucleoside Phosphorylase (Uracil) (EC 2.4.2.2, 2.4.2.3), encoded by WP_001983022.1 or WP_001243069.1 or BCERE0011_RS09140 or BCERE0011_RS19150.
- cytosine + alpha-D-Ribose 1-phosphate <=> Cytidine + phosphate in the cytosol. pyrimidine nucleoside phosphorylase cytosine (EC 2.4.2.2), encoded by BCERE0011_RS19150 or BCERE0011_RS09140 or WP_001243069.1 or WP_001983022.1.
- Cytidine + H2O + H+ => Ammonium + Uridine in the cytosol. Cytidine Deaminase (EC 3.5.4.5), encoded by (BCERE0011_RS20650 or WP_001086285.1 or WP_000358533.1 or BCERE0011_RS09135) or BCERE0011_RS20040.
- dCTP + 2 H2O => dUMP + Ammonium + Diphosphate in the cytosol. dCTP aminohydrolase (dUMP-forming), encoded by BCERE0011_RS09135 or WP_000358533.1 or WP_001086285.1 or BCERE0011_RS20650.
- dUMP + H2O => Deoxyuridine + phosphate in the cytosol. 5-Nucleotidase (dUMP) (EC 3.1.3.5, 3.1.3.89), encoded by BCERE0011_RS19075 or BCERE0011_RS14820.
- (S)-dihydroorotate + NAD+ => H+ + NADH + Orotate in the cytosol. NAD dependent dihydoorotic acid dehydrogenase, encoded by 526969.3.3594_10.peg or 526969.3.3595_11.peg.
- 5,6-dihydrouracil + H2O => N-carbamoyl-beta-alaninate + H+ in the cytosol. Dihydropyrimidinase (5, 6-Dihydrouracil) (EC 3.5.2.2), encoded by BCERE0011_RS16095 or BCERE0011_RS10650 or BCERE0011_RS12745.
- dUTP + H2O => dUMP + H+ + Diphosphate in the cytosol. DUTP Diphosphatase (EC 3.6.1.-, 3.6.1.23, 3.6.1.9), encoded by BCERE0011_RS03160 or BCERE0011_RS06850 or BCERE0011_RS12665 or BCERE0011_RS01365 or WP_001110124.1 or WP_000796256.1 or WP_001279957.1.
- 5-Methylcytosine + H2O + H+ => Ammonium + Thymine in the cytosol. 5-Methylcytosine aminohydrolase (EC 3.5.4.1), encoded by BCERE0011_RS21660.
- H+ + NADH + Thymine => 5,6-dihydrothymine + NAD+ in the cytosol. 5, 6-Dihydrothymine:NAD+ Oxidoreductase (EC 1.3.1.1), encoded by WP_001228124.1 or BCERE0011_RS13890.
- 5,6-dihydrothymine + H2O => 3-Ureidoisobutyrate + H+ in the cytosol. Dihydropyrimidinase (Dihydrothymine) (EC 3.5.2.2), encoded by BCERE0011_RS10650 or BCERE0011_RS12745 or BCERE0011_RS16095.
- H2O + UMP => phosphate + Uridine in the cytosol. 5-Nucleotidase (UMP) (EC 3.1.3.5), encoded by BCERE0011_RS14820 or BCERE0011_RS19075.
- CMP + H2O => Cytidine + phosphate in the cytosol. 5-Nucleotidase (CMP) (EC 3.1.3.5, 3.1.3.91), encoded by BCERE0011_RS19075 or BCERE0011_RS14820.
- dTMP + H2O => phosphate + Thymidine in the cytosol. 5-Nucleotidase (dTMP) (EC 3.1.3.35, 3.1.3.5, 3.1.3.89), encoded by BCERE0011_RS19075 or BCERE0011_RS14820.
- 5,6-dihydrouracil + NAD+ => H+ + NADH + uracil in the cytosol. 5, 6-Dihydrouracil:NAD+ Oxidoreductase (EC 1.3.1.1), encoded by WP_001228124.1 or BCERE0011_RS13890.
- dCMP + H2O + H+ => dUMP + Ammonium in the cytosol. dCMP deaminase irreversible, encoded by BCERE0011_RS20985.
- Deoxycytidine + H2O + H+ => Deoxyuridine + Ammonium in the cytosol. Deoxycytidine Deaminase (EC 3.5.4.5), encoded by (WP_000358533.1 or BCERE0011_RS09135 or BCERE0011_RS20650 or WP_001086285.1) or BCERE0011_RS20040.
- dCMP + H2O => Deoxycytidine + phosphate in the cytosol. 5-Nucleotidase (dCMP) (EC 3.1.3.5, 3.1.3.89), encoded by BCERE0011_RS19075 or BCERE0011_RS14820.
- ATP + Deoxycytidine => ADP + dCMP + H+ in the cytosol. ATP:Deoxycitidine 5-Phosphotransferase (EC 2.7.1.74), encoded by WP_001053585.1.

Genes: WP_000415883.1, BCERE0011_RS21660, BCERE0011_RS20650, WP_001086285.1, WP_000358533.1, BCERE0011_RS09135, BCERE0011_RS20040, BCERE0011_RS20985, 526969.3.3594_10.peg, 526969.3.3595_11.peg, BCERE0011_RS16095, BCERE0011_RS10650, BCERE0011_RS12745, BCERE0011_RS03160, BCERE0011_RS06850, BCERE0011_RS12665, BCERE0011_RS01365, WP_001110124.1, WP_000796256.1, WP_001279957.1, BCERE0011_RS19075, BCERE0011_RS14820, BCERE0011_RS19150, BCERE0011_RS09140, WP_001243069.1, WP_001983022.1, WP_001228124.1, BCERE0011_RS13890, WP_001053585.1